# Cardiolipin Biosynthesis CL(i-14:0/18:2(9Z,11Z)/i-19:0/i-20:0) (PW329907)

Organism: Mus musculus
Category: Metabolic
Propagated by homology from PW244076

## Description
Cardiolipin (CL) is an important component of the inner mitochondrial membrane where it constitutes about 20% of the total lipid composition. It is essential for the optimal function of numerous enzymes that are involved in mitochondrial energy metabolism (Wikipedia). Cardiolipin biosynthesis occurs mainly in the mitochondria, but there also exists an alternative synthesis route for CDP-diacylglycerol that takes place in the endoplasmic reticulum. This second route may supplement this pathway. All membrane-localized enzymes are coloured dark green in the image. First, dihydroxyacetone phosphate (or glycerone phosphate) from glycolysis is used by the cytosolic enzyme glycerol-3-phosphate dehydrogenase [NAD(+)] to synthesize sn-glycerol 3-phosphate. Second, the mitochondrial outer membrane enzyme glycerol-3-phosphate acyltransferase esterifies an acyl-group to the sn-1 position of sn-glycerol 3-phosphate to form 1-acyl-sn-glycerol 3-phosphate (lysophosphatidic acid or LPA). Third, the enzyme 1-acyl-sn-glycerol-3-phosphate acyltransferase converts LPA into phosphatidic acid (PA or 1,2-diacyl-sn-glycerol 3-phosphate) by esterifying an acyl-group to the sn-2 position of the glycerol backbone. PA is then transferred to the inner mitochondrial membrane to continue cardiolipin synthesis. Fourth, magnesium-dependent phosphatidate cytidylyltransferase catalyzes the conversion of PA into CDP-diacylglycerol. Fifth, CDP-diacylglycerol--glycerol-3-phosphate 3-phosphatidyltransferase synthesizes phosphatidylglycerophosphate (PGP). Sixth, phosphatidylglycerophosphatase and protein-tyrosine phosphatase dephosphorylates PGP to form phosphatidylglycerol (PG). Last, cardiolipin synthase catalyzes the synthesis of cardiolipin by transferring a phosphatidyl group from a second CDP-diacylglycerol to PG. It requires a divalent metal cation cofactor.

## Proteins
Glycerol-3-phosphate dehydrogenase [NAD(+)], cytoplasmic (Gpd1, P13707); Glycerol-3-phosphate dehydrogenase [NAD(+)], cytoplasmic (Gpd1, Q5DTS5); 1-Acyl-sn-glycerol-3-phosphate acyltransferase epsilon (Agpat5, Q9D1E8); 1-acyl-sn-glycerol-3-phosphate acyltransferase epsilon (Agpat5, Q8CGN6); Phosphatidate cytidylyltransferase 2 (Cds2, Q99L43); Phosphatidate cytidylyltransferase 2 (Cds2, Q6NSU1); CDP-diacylglycerol--glycerol-3-phosphate 3-phosphatidyltransferase, mitochondrial (Pgs1, Q8BHF7); CDP-diacylglycerol--glycerol-3-phosphate 3-phosphatidyltransferase, mitochondrial (Pgs1, Q8R4R7); Phosphatidylglycerophosphatase and protein-tyrosine phosphatase 1 (Ptpmt1, Q66GT5); Phosphatidylglycerophosphatase and protein-tyrosine phosphatase 1 (Ptpmt1, Q9D622); Glycerol-3-phosphate acyltransferase; Cardiolipin synthase

## Genes in the diagram
Gpam, Crls1

## Metabolites
(9Z,11Z)-Octadecadienoyl-CoA; CDP-DG(i-14:0/18:2(9Z,11Z)); CDP-DG(i-19:0/i-20:0); Coenzyme A; Cytidine monophosphate; Cytidine triphosphate; Dihydroxyacetone phosphate; Glycerol 3-phosphate; Hydrogen Ion; Isotetradecanoyl-CoA; LysoPA(i-14:0/0:0); NAD; NADH; PG(16:0/16:0); Phosphate; Pyrophosphate; Water

## Reactions among these elements
1. Dihydroxyacetone phosphate + NADH => Glycerol 3-phosphate + NAD; catalyst: Glycerol-3-phosphate dehydrogenase [NAD(+)], cytoplasmic (Gpd1)
2. Isotetradecanoyl-CoA + Glycerol 3-phosphate => Coenzyme A + LysoPA(i-14:0/0:0); catalyst: Glycerol-3-phosphate acyltransferase